Gut microbiome atlas model msp_1525: Exchange and demand reactions
Organism: [Clostridium] hylemonae (metagenomic species pangenome msp_1525)
127 reactions.

Boundary reactions, boundary, both ways: Cl-; Cu2+; Mg; Ca2+; H2O; H2; Fe2+; fe3; L-Alanine; L-Arginine; L-Asparagine; L-Aspartate; L-Cysteine; L-Glutamate; L-Glutamine; L-Histidine; L-Isoleucine; L-Leucine; L-Lysine; L-Methionine; L-Phenylalanine; L-Threonine; L-Tryptophan; L-Tyrosine; L-Valine; Glycine; L-Proline; Mn2+; Co2+; Folate; H+; Zn2+; L-Serine.
Boundary reactions, boundary, closed by default: Sulfate; NH3; Nitrite; O2; H2S; Allantoin; Amylotriose; BIOT; Cytidine; D-Alanine; Deoxyguanosine; Deoxyinosine; Deoxyuridine; D-Serine; Glycerol; GSH; Guanine; Homocysteine; L-Inositol; Ornithine; PPi; XAN; 5'-Deoxyadenosine; BET; Citrate; Cys-Gly; Glycolaldehyde; Maltohexaose; Methanol; N-Acetyl-D-glucosamine; PM; Putrescine; Sorbitol; Spermidine; Thiamin; Adenine; D-Glutamate; N-Acetyl-D-mannosamine; Siroheme; Menaquinone 7; 2-Demethylmenaquinone 8; Menaquinone 8; Ubiquinone-8; ABEE; Neu5Ac; Nicotinamide ribonucleotide; 1,2-Diacyl-sn-glycerol dioctadecanoyl; D-Mannose; L-Fucose; Amylose; Melitose; H2O2; Sulfite.
Boundary reactions, boundary, leaves the system: Biomass; Butyrate; D-Lactate; Ethanol; Formate; L-Lactate; Propionate; CO2; Acetate; Succinate; (S,S)-2,3-Butanediol; Acetaldehyde; Acetoacetate; Formaldehyde; Fumarate; indol; Isovaleric acid.
Boundary reactions, boundary, enters the system: Phosphate; D-Glucose; Adenosine; AMP; Deoxyadenosine; D-Ribose; Heme; HYXN; Inosine; LACT; Maltose; Niacin; Pyridoxal; Riboflavin; Sucrose; Thyminose; Uracil; Uridine; D-Arabinose; PAN; D-Fructose; beta D-Galactose; Starch; Melibiose.